Path2Models BMID000000142527: Biosynthesis of ansamycins
Organism: Helicobacter pylori Shi169
1 reaction and 1 gene.
The model assigns no subsystems; reactions are grouped by the KEGG pathway of their KEGG reaction, so a group may be only a fragment of its pathway. Arrows are two-way because the pipeline did not curate directions.

reaction | equation | compartment | EC | gene rule | PMID
sedoheptulose-7-phosphate:D-glyceraldehyde-3-phosphate glycolaldehydetransferase | sedoheptulose 7-phosphate(2-) + 1-deoxy-1-imino-D-erythrose 4-phosphate ⇌ 3-amino-3-deoxy-D-fructose 6-phosphate + D-ribose 5-phosphate | intracellular | 2.2.1.-, 2.2.1.1 | HPSH169_01980 | -